# Sulfur cycle - Kluyveromyces marxianus
KEGG pathway kmx01320
Organism: Kluyveromyces marxianus (Eukaryotes > Fungi > Ascomycetes > Saccharomycetes)
Projected from a reference pathway through KEGG orthologs, so not all of it need apply to this organism.
Class: Pathway map

Sulfur is one of the six most common chemical elements CHNOPS that constitute living organisms. This map shows a biogeochemical cycle of sulfur compounds and how different microorganisms are responsible for chemical transformations under different environments including atmospheric, hydrospheric and lithospheric environments. Details of chemical reactions and responsible enzymes are shown in map00920 for Sulfur metabolism. Here chemical transformations are represented by KEGG modules, including sulfur reduction from elemental sulfur to hydrogen sulfide by sulfur-reducing bacteria and archaea, sulfide oxidation from hydrogen sulfide to elemental sulfur by sulfur-oxidizing phototrophs, sulfur oxidataion from thiosulfate to sulfate by sulfur-oxidizing chemotrophs, dissimilatory sulfate reduction by sulfate-reducing bacteria and archaea, and assimilatory sulfate reduction by both prokaryotes and eukaryotes excluding animals.

## Assimilatory sulfate reduction, sulfate => H2S (module M00176, complete in this genome)
1) Sulfate => Adenylyl sulfate. ATP + Sulfate <=> Diphosphate + Adenylyl sulfate (R00529, EC 2.7.7.4). Catalysed by sulfate adenylyltransferase: MET3 (KLMA_80061).
2) Adenylyl sulfate => 3'-Phosphoadenylyl sulfate. ATP + Adenylyl sulfate <=> ADP + 3'-Phosphoadenylyl sulfate (R00509, EC 2.7.1.25). Catalysed by adenylylsulfate kinase: MET14 (KLMA_30070).
3) 3'-Phosphoadenylyl sulfate => Sulfite. Thioredoxin + 3'-Phosphoadenylyl sulfate <=> Thioredoxin disulfide + Sulfite + Adenosine 3',5'-bisphosphate (R02021, EC 1.8.4.8). Catalysed by phosphoadenosine phosphosulfate reductase: MET16 (KLMA_70271).
4) Sulfite => Hydrogen sulfide. Hydrogen sulfide + 3 NADP+ + 3 H2O <=> Sulfite + 3 NADPH + 3 H+ (R00858, EC 1.8.1.2). Catalysed by sulfite reductase (NADPH) flavoprotein alpha-component: MET10 (KLMA_50471); sulfite reductase (NADPH) hemoprotein beta-component: MET5 (KLMA_40494).

## Further reactions
* Hydrogen sulfide => L-Cysteine. O-Acetyl-L-serine + Hydrogen sulfide <=> L-Cysteine + Acetate (R00897, EC 2.5.1.47). Catalysed by cysteine synthase: KLMA_40047, cysB (KLMA_50076); O-acetylhomoserine/O-acetylserine sulfhydrylase: MET17 (KLMA_10677).

## Modules complete in this genome
* Assimilatory sulfate reduction, sulfate => H2S (M00176)
